Lysine metabolism in Bacillus toyonensis BAG1O 2
Subsystem of AGORA2 Bacillus toyonensis BAG1O 2, a genome-scale metabolic model of Bacillus toyonensis BAG1O 2, version 2.01. It holds 9 reactions and 10 genes.

reaction | equation | compartment | EC | gene rule | PMID
4-hydroxy-tetrahydrodipicolinate synthase | L-Aspartate 4-semialdehyde + Pyruvate <=> 4-hydroxy-tetrahydrodipicolinate + H2O + H+ | cytosol | - | 1053168.3.1790.peg | -
4-hydroxy-tetrahydrodipicolinate reductase | 4-hydroxy-tetrahydrodipicolinate + H+ + NADH <=> H2O + NAD+ + 2,3,4,5-Tetrahydrodipicolinate | cytosol | - | 1053168.3.3995.peg | -
L,L-diaminopimelate aminotransferase (irreversible) | L-glutamate + H2O + H+ + 2,3,4,5-Tetrahydrodipicolinate => LL-2,6-Diaminoheptanedioate + 2-Oxoglutarate | cytosol | - | 1053168.3.1543.peg | -
diaminopimelate epimerase | LL-2,6-Diaminoheptanedioate <=> meso-2,6-Diaminoheptanedioate | cytosol | 5.1.1.7 | Bacillus_toyonensis_BAG1O_2__.RAST.CDS.604 | -
diaminopimelate decarboxylase | meso-2,6-Diaminoheptanedioate + H+ => CO2 + L-lysine | cytosol | 4.1.1.20 | 1053168.3.2520_21.peg or 1053168.3.3274_22.peg | -
Lysine 2,3-aminomutase (EC 5.4.3.2) | L-lysine <=> (3S)-3,6-Diaminohexanoate | cytosol | 5.4.3.2 | Bacillus_toyonensis_BAG1O_2__.RAST.CDS.3342 | -
lysine decarboxylase | H+ + L-lysine => 1,5-Diaminopentane + CO2 | cytosol | 4.1.1.18 | Bacillus_toyonensis_BAG1O_2__.RAST.CDS.1576 | -
Acetyl-L,L-diaminopimelate aminotransferase | 2-Oxoglutarate + N6-Acetyl-LL-2,6-diaminoheptanedioate <=> N Acetyl L 2 amino 6 oxopimelate + L-glutamate | cytosol | 2.6.1.- | 1053168.3.1544.peg | -
N-acetyl-L,L-diaminopimelate deacetylase irreversible | H2O + N6-Acetyl-LL-2,6-diaminoheptanedioate => LL-2,6-Diaminoheptanedioate + Acetate | cytosol | - | 1053168.3.603_17.peg | -

Genes: 1053168.3.1543.peg, 1053168.3.3995.peg, 1053168.3.1790.peg, 1053168.3.1544.peg, 1053168.3.603_17.peg, 1053168.3.2520_21.peg, 1053168.3.3274_22.peg, Bacillus_toyonensis_BAG1O_2__.RAST.CDS.604, Bacillus_toyonensis_BAG1O_2__.RAST.CDS.3342, Bacillus_toyonensis_BAG1O_2__.RAST.CDS.1576